Cardiolipin Biosynthesis CL(22:5(4Z,7Z,10Z,13Z,16Z)/14:0/16:1(9Z)/18:4(6Z,9Z,12Z,15Z)) (SMP0229578)

Organism: Homo sapiens
Category: Metabolite Pathway / Metabolic

Summary
Cardiolipin (CL) is an important component of the inner mitochondrial membrane where it constitutes about 20% of the total lipid composition. It is essential for the optimal function of numerous enzymes that are involved in mitochondrial energy metabolism (Wikipedia). Cardiolipin biosynthesis occurs mainly in the mitochondria, but there also exists an alternative synthesis route for CDP-diacylglycerol that takes place in the endoplasmic reticulum. This second route may supplement this pathway. All membrane-localized enzymes are coloured dark green in the image. First, dihydroxyacetone phosphate (or glycerone phosphate) from glycolysis is used by the cytosolic enzyme glycerol-3-phosphate dehydrogenase [NAD(+)] to synthesize sn-glycerol 3-phosphate. Second, the mitochondrial outer membrane enzyme glycerol-3-phosphate acyltransferase esterifies an acyl-group to the sn-1 position of sn-glycerol 3-phosphate to form 1-acyl-sn-glycerol 3-phosphate (lysophosphatidic acid or LPA). Third, the enzyme 1-acyl-sn-glycerol-3-phosphate acyltransferase converts LPA into phosphatidic acid (PA or 1,2-diacyl-sn-glycerol 3-phosphate) by esterifying an acyl-group to the sn-2 position of the glycerol backbone. PA is then transferred to the inner mitochondrial membrane to continue cardiolipin synthesis. Fourth, magnesium-dependent phosphatidate cytidylyltransferase catalyzes the conversion of PA into CDP-diacylglycerol. Fifth, CDP-diacylglycerol--glycerol-3-phosphate 3-phosphatidyltransferase synthesizes phosphatidylglycerophosphate (PGP). Sixth, phosphatidylglycerophosphatase and protein-tyrosine phosphatase dephosphorylates PGP to form phosphatidylglycerol (PG). Last, cardiolipin synthase catalyzes the synthesis of cardiolipin by transferring a phosphatidyl group from a second CDP-diacylglycerol to PG. It requires a divalent metal cation cofactor.

Reactions among these elements
1. Dihydroxyacetone phosphate + NADH => Glycerol 3-phosphate + NAD; enzyme: Glycerol-3-phosphate dehydrogenase [NAD(+)], cytoplasmic (GPD1)
2. Osbondoyl-CoA + Glycerol 3-phosphate => Coenzyme A + LysoPA(22:5(4Z,7Z,10Z,13Z,16Z)/0:0); enzyme: Glycerol-3-phosphate acyltransferase (GPAM)

Proteins
Glycerol-3-phosphate dehydrogenase [NAD(+)], cytoplasmic (GPD1, P21695); 1-Acyl-sn-glycerol-3-phosphate acyltransferase epsilon (AGPAT5, Q9NUQ2); Phosphatidate cytidylyltransferase 2 (CDS2, O95674); CDP-diacylglycerol--glycerol-3-phosphate 3-phosphatidyltransferase, mitochondrial (PGS1, Q32NB8); Phosphatidylglycerophosphatase and protein-tyrosine phosphatase 1 (PTPMT1, Q8WUK0); Cardiolipin synthase (CRLS1, Q9UJA2); Glycerol-3-phosphate acyltransferase

Genes in the diagram
GPAM

Metabolites
Coenzyme A; Cytidine monophosphate; Cytidine triphosphate; Dihydroxyacetone phosphate; Glycerol 3-phosphate; Hydrogen Ion; LysoPA(22:5(4Z,7Z,10Z,13Z,16Z)/0:0); NAD; NADH; Osbondoyl-CoA; PA(22:5(4Z,7Z,10Z,13Z,16Z)/14:0); PG(16:0/16:0); Phosphate; Pyrophosphate; Tetradecanoyl-CoA ; Water

References
PMID 16678169, PMID 21173190, PMID 22409430, PMID 18238778, PMID 24549054, PMID 7772607, PMID 14702039, PMID 17974005